AGORA2 Helicobacter pylori GAMchJs117Ai: CoA synthesis
Organism: Helicobacter pylori GAMchJs117Ai
11 reactions and 10 genes.
Reactions are grouped by the subsystem they have in other AGORA2 strains.

1. acyl-carrier protein synthase (ACPS1), EC 2.7.8.7
   apoprotein + CoA -> acyl carrier protein + H+ + adenosine 3,5-bismonophosphate(4-)  (cytoplasm)
   Genes: HMPREF1433_RS04275
   MetaNetX MNXR81542

2. 3-methyl-2-oxobutanoate hydroxymethyltransferase (MOHMT), EC 2.1.2.11
   3-methyl-2-oxobutanoate + H2O + 5,10-Methylenetetrahydrofolate -> 2-Dehydropantoate + 5,6,7,8-Tetrahydrofolate  (cytoplasm)
   Genes: 1159061.3.491.peg
   MetaNetX MNXR3626

3. 2 dehydropantoate 2 reductase (DPRr), EC 1.1.1.169
   2-Dehydropantoate + H+ + NADPH <-> NADP+ + (R)-Pantoate  (cytoplasm)
   Genes: HMPREF1433_RS06995 or WP_025449984.1
   MetaNetX MNXR1788

4. pantothenate synthase (PANTS), EC 6.3.2.1
   beta-alanine + ATP + (R)-Pantoate -> AMP + H+ + (R)-Pantothenate + Diphosphate  (cytoplasm)
   Genes: 1159061.3.1166.peg
   MetaNetX MNXR4088

5. Pantothenate Kinase (PNTK), EC 2.7.1.33
   ATP + (R)-Pantothenate -> D-4-Phosphopantothenate + ADP + H+  (cytoplasm)
   Genes: 1159061.3.1363_9.peg
   Rhea 16376; KEGG R03018; MetaNetX MNXR103050

6. Phosphopantothenate-Cysteine Ligase (PPNCL3), EC 6.3.2.-, 6.3.2.5
   D-4-Phosphopantothenate + ATP + L-cysteine -> N-((R)-4-Phosphopantothenoyl)-L-cysteine + AMP + H+ + Diphosphate  (cytoplasm)
   Genes: HMPREF1433_RS04455
   Rhea 25159; KEGG R04230; MetaNetX MNXR103120

7. Phosphopantothenoylcysteine Decarboxylase (PPCDC), EC 4.1.1.36
   N-((R)-4-Phosphopantothenoyl)-L-cysteine + H+ -> CO2 + Pantetheine 4-phosphate  (cytoplasm)
   Genes: 1159061.3.1345.peg
   Rhea 16796; KEGG R03269; MetaNetX MNXR103098

8. Phosphopantetheine Adenylyltransferase (Ec 2.7.7.3) (PTPAT)
   ATP + H+ + Pantetheine 4-phosphate -> Dephospho-CoA + Diphosphate  (cytoplasm)
   Genes: 1159061.3.377_15.peg
   MetaNetX MNXR4514

9. Dephospho Coenzyme A Kinase (DPCOAK), EC 2.7.1.24
   ATP + Dephospho-CoA -> ADP + CoA + H+  (cytoplasm)
   Genes: 1159061.3.1332_12.peg
   Rhea 18248; KEGG R00130; MetaNetX MNXR97762

10. ATP:Pantothenate 4-Phosphotransferase (r0578), EC 2.7.1.33
   ATP + pantetheine <-> ADP + H+ + Pantetheine 4-phosphate  (cytoplasm)
   Genes: 1159061.3.1363_9.peg
   MetaNetX MNXR5843

11. (R)-4-Phosphopantothenate:L-Cysteine Ligase Ec:6.3.2.5 (r0671)
   D-4-Phosphopantothenate + CTP + L-cysteine -> N-((R)-4-Phosphopantothenoyl)-L-cysteine + CMP + H+ + Diphosphate  (cytoplasm)
   Genes: 1159061.3.1345.peg
   MetaNetX MNXR4400

Genes: HMPREF1433_RS04275, 1159061.3.1332_12.peg, HMPREF1433_RS06995, WP_025449984.1, 1159061.3.491.peg, 1159061.3.1166.peg, 1159061.3.1363_9.peg, 1159061.3.1345.peg, HMPREF1433_RS04455, 1159061.3.377_15.peg